One subsystem of 1682.258 (emmamglass/ProbioticsAndWomensHealth), a genome-scale metabolic model of Bifidobacterium longum subsp. infantis: 3 reactions and 4 genes.
The model file names no subsystems; reactions are grouped by the subsystem or pathway that their identifiers have in BiGG, VMH, KEGG or MetaCyc, so a group may be only a fragment of its pathway.
The model names genes by KEGG entries, such as bll:BLJ_1384. These are probably homologs, not this organism's own genes.

reaction | equation | compartment | EC | gene rule | PMID
Glutamate Racemase | L-Glutamate ⇌ D-Glutamate | cytosol | 5.1.1.3 | bll:BLJ_1384 | -
UDP-N-acetylmuramoyl-L-alanine:D-glutamate ligase(ADP-forming) | UDP-N-acetylmuramoyl-L-alanine + ATP + D-Glutamate → UDP-N-acetylmuramoyl-L-alanyl-D-glutamate + ADP + Phosphate + H+ | cytosol | 6.3.2.9 | bll:BLJ_1297 or acu:Atc_2658 | -
UDP-N-acetylmuramate:L-alanine ligase (ADP-forming) | ATP + L-Alanine + UDP-MurNAc → ADP + Phosphate + H+ + UDP-N-acetylmuramoyl-L-alanine | cytosol | 6.3.2.8 | bll:BLJ_1294 | -

Subsystem: D-Glutamine and D-glutamate metabolism